One subsystem of TRUNC_100 (petemeng/metagenomics-best-practices), a genome-scale metabolic model of an organism or community that the file does not name: 4 reactions and 5 genes.

1. ATP phosphohydrolase (protein-secreting), EC 7.1.2.2
   H2O + ATP → H+ + ADP + Phosphate  (cytosol)
   Genes: TRUNC_100__k141_33473_16 or TRUNC_100__k141_21507_134 or TRUNC_100__k141_29181_70 or TRUNC_100__k141_32645_12

2. UDP-N-acetyl-D-glucosamine 2-epimerase, EC 5.1.3.14
   H2O + UDP-N-acetylglucosamine → UDP + N-Acetyl-D-mannosamine  (cytosol)

3. UDP-N-acetyl-D-glucosamine 2-epimerase, EC 5.1.3.14
   UDP-N-acetylglucosamine ⇌ UDP-N-acetyl-D-mannosamine  (cytosol)
   Genes: TRUNC_100__k141_21924_35

4. N-acetyl-D-mannosamine N-acetylmannosaminohydrolase, EC 5.1.3.14
   H2O + UDP-N-acetyl-D-mannosamine → UDP + N-Acetyl-D-mannosamine  (cytosol)
   Genes: TRUNC_100__k141_21924_35

Genes: TRUNC_100__k141_33473_16, TRUNC_100__k141_21507_134, TRUNC_100__k141_29181_70, TRUNC_100__k141_32645_12, TRUNC_100__k141_21924_35

Subsystem: poly(ribitol phosphate) wall teichoic acid biosynthesis II (S. aureus)